De Novo Triacylglycerol Biosynthesis TG(i-22:0/i-13:0/i-24:0) (SMP0111635, PW112678)

Organism: Bos taurus
Category: Metabolic

Summary
A triglyceride (TG, triacylglycerol, TAG, or triacylglyceride) is an ester derived from glycerol and three fatty acids. Triglycerides are the main constituents of body fat in humans and other animals, as well as vegetable fat. They are also present in the blood to enable the bidirectional transference of adipose fat and blood glucose from the liver, and are a major component of human skin oils (Wikipedia). De novo biosynthesis of triglycerides is also known as the phosphatidic acid pathway, and it is mainly associated with the liver and adipose tissue. All membrane-localized enzymes are coloured dark green in the image. First, dihydroxyacetone phosphate (or glycerone phosphate) from glycolysis is used by the cytosolic enzyme glycerol-3-phosphate dehydrogenase [NAD(+)] to synthesize sn-glycerol 3-phosphate. Second, the mitochondrial outer membrane enzyme glycerol-3-phosphate acyltransferase esterifies an acyl-group to the sn-1 position of sn-glycerol 3-phosphate to form 1-acyl-sn-glycerol 3-phosphate (lysophosphatidic acid or LPA). The next three steps are localized to the endoplasmic reticulum membrane. The enzyme 1-acyl-sn-glycerol-3-phosphate acyltransferase converts LPA into phosphatidic acid (1,2-diacyl-sn-glycerol 3-phosphate) by esterifying an acyl-group to the sn-2 position of the glycerol backbone. Next, magnesium-dependent phosphatidate phosphatase catalyzes the conversion of phosphatidic acid into diacylglycerol. Last, the enzyme diacylglycerol O-acyltransferase synthesizes triacylglycerol from diacylglycerol and a fatty acyl-CoA.

Reactions and transport
1. NADH + Dihydroxyacetone phosphate + Hydrogen Ion => NAD + Glycerol 3-phosphate; catalysed by Glycerol-3-phosphate dehydrogenase [NAD(+)], cytoplasmic (GPD1)
2. Isodocosanoyl-CoA + Glycerol 3-phosphate => Coenzyme A + LPA(i-22:0/0:0); catalysed by Dihydroxyacetone phosphate acyltransferase (GNPAT)
3. Transport: LPA(i-22:0/0:0) [Mitochondrial Outer Membrane] => LPA(i-22:0/0:0) [Endoplasmic Reticulum Membrane]
4. LPA(i-22:0/0:0) + Isotridecanoyl-CoA => Coenzyme A + PA(i-22:0/i-13:0); catalysed by 1-acyl-sn-glycerol-3-phosphate acyltransferase alpha (AGPAT1)
5. Water + PA(i-22:0/i-13:0) => DG(i-22:0/i-13:0/0:0) + Phosphate; catalysed by Lipin 1 (LPIN1)
6. Isotetracosanoyl-CoA + DG(i-22:0/i-13:0/0:0) => Coenzyme A + TG(i-22:0/i-13:0/i-24:0); catalysed by Diacylglycerol O-acyltransferase 1 (DGAT1)

Linked pathways
Glycolysis via Dihydroxyacetone phosphate

Proteins
Glycerol-3-phosphate dehydrogenase [NAD(+)], cytoplasmic (GPD1, Q5EA88); Dihydroxyacetone phosphate acyltransferase (GNPAT, A4IF87); Lipin 1 (LPIN1, E1BPE8); Diacylglycerol O-acyltransferase 1 (DGAT1, Q8MK44); 1-acyl-sn-glycerol-3-phosphate acyltransferase alpha (AGPAT1, Q95JH2)

Metabolites
Coenzyme A; DG(i-22:0/i-13:0/0:0); Dihydroxyacetone phosphate; Glycerol 3-phosphate; Hydrogen Ion; Isodocosanoyl-CoA; Isotetracosanoyl-CoA; Isotridecanoyl-CoA; LPA(i-22:0/0:0); NAD; NADH; PA(i-22:0/i-13:0); Phosphate; TG(i-22:0/i-13:0/i-24:0); Water